One subsystem of SRR9274966.asm1 (Gibbons-Lab/2021_microbiome_course_data), a genome-scale metabolic model of an organism or community that the file does not name: 3 reactions and 2 genes.
The model file names no subsystems; reactions are grouped by the subsystem or pathway that their identifiers have in BiGG, VMH, KEGG or MetaCyc, so a group may be only a fragment of its pathway.

- D-Galactose 6-phosphate <-> D-Tagatose 6-phosphate in the cytosol. Galactose-6-phosphate isomerase, no gene assigned.
- Alpha-D-Galactose 1-phosphate + H+ + UTP <-> Diphosphate + UDPgalactose in the cytosol. Galactose 1 phosphate uridylyltransferase (EC 2.7.7.10, 2.7.7.64), encoded by k141_34_6.
- H2O + Raffinose -> D-Galactose + Sucrose in the cytosol. Raffinose galactohydrolase (EC 3.2.1.22), encoded by k141_5_9.

Genes: k141_34_6, k141_5_9

Subsystem: Galactose metabolism